# Cardiolipin Biosynthesis CL(16:0/17:0/24:0/i-24:0) (SMP0664394)

Organism: Rattus norvegicus
Category: Metabolite Pathway / Metabolic
Propagated by homology from SMP0223884

## Summary
Cardiolipin (CL) is an important component of the inner mitochondrial membrane where it constitutes about 20% of the total lipid composition. It is essential for the optimal function of numerous enzymes that are involved in mitochondrial energy metabolism (Wikipedia). Cardiolipin biosynthesis occurs mainly in the mitochondria, but there also exists an alternative synthesis route for CDP-diacylglycerol that takes place in the endoplasmic reticulum. This second route may supplement this pathway. All membrane-localized enzymes are coloured dark green in the image. First, dihydroxyacetone phosphate (or glycerone phosphate) from glycolysis is used by the cytosolic enzyme glycerol-3-phosphate dehydrogenase [NAD(+)] to synthesize sn-glycerol 3-phosphate. Second, the mitochondrial outer membrane enzyme glycerol-3-phosphate acyltransferase esterifies an acyl-group to the sn-1 position of sn-glycerol 3-phosphate to form 1-acyl-sn-glycerol 3-phosphate (lysophosphatidic acid or LPA). Third, the enzyme 1-acyl-sn-glycerol-3-phosphate acyltransferase converts LPA into phosphatidic acid (PA or 1,2-diacyl-sn-glycerol 3-phosphate) by esterifying an acyl-group to the sn-2 position of the glycerol backbone. PA is then transferred to the inner mitochondrial membrane to continue cardiolipin synthesis. Fourth, magnesium-dependent phosphatidate cytidylyltransferase catalyzes the conversion of PA into CDP-diacylglycerol. Fifth, CDP-diacylglycerol--glycerol-3-phosphate 3-phosphatidyltransferase synthesizes phosphatidylglycerophosphate (PGP). Sixth, phosphatidylglycerophosphatase and protein-tyrosine phosphatase dephosphorylates PGP to form phosphatidylglycerol (PG). Last, cardiolipin synthase catalyzes the synthesis of cardiolipin by transferring a phosphatidyl group from a second CDP-diacylglycerol to PG. It requires a divalent metal cation cofactor.

## References
PMID 15057822, PMID 22673903, PMID 15489334, PMID 15632090